# Carbon metabolism - Trueperella bernardiae
KEGG pathway tber01200
Organism: Trueperella bernardiae (Prokaryotes > Bacteria > Actinomycetota > Trueperella)
Derived from the reference map by orthology, which does not show that the pathway is active here.
Only part of this genome's gene assignments is listed here.
Class: Pathway map

[Glycolysis (Embden-Meyerhof pathway), glucose => pyruvate (module M00001, complete in this genome)]
1) alpha-D-Glucose => alpha-D-Glucose 6-phosphate. ATP + alpha-D-Glucose <=> ADP + alpha-D-Glucose 6-phosphate (R01786, EC 2.7.1.2). Catalysed by glucokinase: QPC17_06915, QPC17_08035, QPC17_09320. Alternatively: Polyphosphate + alpha-D-Glucose <=> Polyphosphate + alpha-D-Glucose 6-phosphate (R02189, EC 2.7.1.63). Catalysed by polyphosphate glucokinase: QPC17_02120, QPC17_03690.
2) alpha-D-Glucose 6-phosphate <=> D-Fructose 6-phosphate (R13199, EC 5.3.1.9). Catalysed by glucose-6-phosphate isomerase: pgi (QPC17_02420).
3) D-Fructose 6-phosphate => D-Fructose 1,6-bisphosphate. ATP + D-Fructose 6-phosphate <=> ADP + D-Fructose 1,6-bisphosphate (R00756, EC 2.7.1.11). Catalysed by 6-phosphofructokinase 1: QPC17_02415; ATP-dependent phosphofructokinase / diphosphate-dependent phosphofructokinase: QPC17_04380.
4) D-Fructose 1,6-bisphosphate <=> Glycerone phosphate + D-Glyceraldehyde 3-phosphate (R01068, EC 4.1.2.13). Catalysed by fructose-bisphosphate aldolase, class II: fbaA (QPC17_07810).
5) Glycerone phosphate <=> D-Glyceraldehyde 3-phosphate. D-Glyceraldehyde 3-phosphate <=> Glycerone phosphate (R01015, EC 5.3.1.1). Catalysed by triosephosphate isomerase (TIM): tpiA (QPC17_04450).
6) D-Glyceraldehyde 3-phosphate <=> 3-Phospho-D-glyceroyl phosphate. D-Glyceraldehyde 3-phosphate + Orthophosphate + NAD+ <=> 3-Phospho-D-glyceroyl phosphate + NADH + H+ (R01061, EC 1.2.1.12). Catalysed by glyceraldehyde 3-phosphate dehydrogenase (phosphorylating): gap (QPC17_04460).
7) 3-Phospho-D-glyceroyl phosphate <=> 3-Phospho-D-glycerate. ATP + 3-Phospho-D-glycerate <=> ADP + 3-Phospho-D-glyceroyl phosphate (R01512, EC 2.7.2.3). Catalysed by phosphoglycerate kinase: QPC17_04455.
8) 3-Phospho-D-glycerate <=> 2-Phospho-D-glycerate. 2-Phospho-D-glycerate <=> 3-Phospho-D-glycerate (R01518, EC 5.4.2.11). Catalysed by 2,3-bisphosphoglycerate-dependent phosphoglycerate mutase: QPC17_08230.
9) 2-Phospho-D-glycerate <=> Phosphoenolpyruvate. 2-Phospho-D-glycerate <=> Phosphoenolpyruvate + H2O (R00658, EC 4.2.1.11). Catalysed by enolase 1/2/3: eno (QPC17_00995).
10) Phosphoenolpyruvate => Pyruvate. ATP + Pyruvate <=> ADP + Phosphoenolpyruvate (R00200, EC 2.7.1.40). Catalysed by pyruvate kinase: pyk (QPC17_04545).

[Pentose phosphate pathway, non-oxidative phase, fructose-6P => ribose-5P (module M00007, complete in this genome)]
1) D-Fructose 6-phosphate + D-Glyceraldehyde 3-phosphate <=> D-Erythrose 4-phosphate + D-Xylulose 5-phosphate (R01067, EC 2.2.1.1). Catalysed by transketolase: tkt (QPC17_04425).
2) D-Erythrose 4-phosphate + D-Fructose 6-phosphate <=> Sedoheptulose 7-phosphate + D-Glyceraldehyde 3-phosphate. Sedoheptulose 7-phosphate + D-Glyceraldehyde 3-phosphate <=> D-Erythrose 4-phosphate + D-Fructose 6-phosphate (R08575, EC 2.2.1.2). Catalysed by transaldolase: tal (QPC17_04430).
3) Sedoheptulose 7-phosphate + D-Glyceraldehyde 3-phosphate <=> D-Ribose 5-phosphate + D-Xylulose 5-phosphate (R01641, EC 2.2.1.1). Catalysed by transketolase: tkt.
4) D-Xylulose 5-phosphate <=> D-Ribulose 5-phosphate. D-Ribulose 5-phosphate <=> D-Xylulose 5-phosphate (R01529, EC 5.1.3.1). Catalysed by ribulose-phosphate 3-epimerase: rpe (QPC17_04280).
5) D-Ribulose 5-phosphate <=> D-Ribose 5-phosphate. D-Ribose 5-phosphate <=> D-Ribulose 5-phosphate (R01056, EC 5.3.1.6). Catalysed by ribose 5-phosphate isomerase B: QPC17_07510.

[Citrate cycle, second carbon oxidation, 2-oxoglutarate => oxaloacetate (module M00011, complete in this genome)]
1) 2-Oxoglutarate + Enzyme N6-(lipoyl)lysine => [Dihydrolipoyllysine-residue succinyltransferase] S-succinyldihydrolipoyllysine. 2-Oxoglutarate + Thiamin diphosphate <=> 3-Carboxy-1-hydroxypropyl-ThPP + CO2 (R00621, EC 1.2.4.2). Catalysed by multifunctional 2-oxoglutarate metabolism enzyme: QPC17_06870. Then: 3-Carboxy-1-hydroxypropyl-ThPP + Enzyme N6-(lipoyl)lysine <=> [Dihydrolipoyllysine-residue succinyltransferase] S-succinyldihydrolipoyllysine + Thiamin diphosphate (R03316, EC 1.2.4.2). Catalysed by multifunctional 2-oxoglutarate metabolism enzyme: QPC17_06870. Alternatively: 2-Oxoglutarate + Enzyme N6-(lipoyl)lysine <=> [Dihydrolipoyllysine-residue succinyltransferase] S-succinyldihydrolipoyllysine + CO2 (R01700, EC 1.2.4.2). Catalysed by multifunctional 2-oxoglutarate metabolism enzyme: QPC17_06870.
2) [Dihydrolipoyllysine-residue succinyltransferase] S-succinyldihydrolipoyllysine => Succinyl-CoA + Enzyme N6-(dihydrolipoyl)lysine. Succinyl-CoA + Enzyme N6-(dihydrolipoyl)lysine <=> CoA + [Dihydrolipoyllysine-residue succinyltransferase] S-succinyldihydrolipoyllysine (R02570, EC 2.3.1.61). Catalysed by multifunctional 2-oxoglutarate metabolism enzyme: QPC17_06870.
3) Enzyme N6-(dihydrolipoyl)lysine => Enzyme N6-(lipoyl)lysine. Enzyme N6-(dihydrolipoyl)lysine + NAD+ <=> Enzyme N6-(lipoyl)lysine + NADH + H+ (R07618, EC 1.8.1.4). Catalysed by dihydrolipoyl dehydrogenase: lpdA (QPC17_03745).
4) Succinyl-CoA <=> Succinate. ATP + Succinate + CoA <=> ADP + Orthophosphate + Succinyl-CoA (R00405, EC 6.2.1.5). Catalysed by succinyl-CoA synthetase alpha subunit: sucD (QPC17_02395); succinyl-CoA synthetase beta subunit: sucC (QPC17_02390).
5) Succinate <=> Fumarate. Quinone + Succinate <=> Hydroquinone + Fumarate (R02164, EC 1.3.5.1). Catalysed by succinate dehydrogenase flavoprotein subunit: QPC17_06505; succinate dehydrogenase cytochrome b subunit: QPC17_06510.
6) Fumarate <=> (S)-Malate. (S)-Malate <=> Fumarate + H2O (R01082, EC 4.2.1.2). Catalysed by fumarate hydratase, class I: QPC17_05355.
7) (S)-Malate <=> Oxaloacetate. (S)-Malate + NAD+ <=> Oxaloacetate + NADH + H+ (R00342, EC 1.1.1.37). Catalysed by malate dehydrogenase: QPC17_02435.

[Serine biosynthesis, glycerate-3P => serine (module M00020, complete in this genome)]
1) 3-Phospho-D-glycerate => 3-Phosphonooxypyruvate. 3-Phospho-D-glycerate + NAD+ <=> 3-Phosphonooxypyruvate + NADH + H+ (R01513, EC 1.1.1.95). Catalysed by D-3-phosphoglycerate dehydrogenase / 2-oxoglutarate reductase: serA (QPC17_03305).
2) 3-Phosphonooxypyruvate => O-Phospho-L-serine. O-Phospho-L-serine + 2-Oxoglutarate <=> 3-Phosphonooxypyruvate + L-Glutamate (R04173, EC 2.6.1.52). Catalysed by phosphoserine aminotransferase: serC (QPC17_00390).
3) O-Phospho-L-serine => L-Serine. O-Phospho-L-serine + H2O <=> L-Serine + Orthophosphate (R00582, EC 3.1.3.3). Catalysed by phosphoserine phosphatase: serB (QPC17_04750).

[Citrate cycle, first carbon oxidation, oxaloacetate => 2-oxoglutarate (module M00010, complete in this genome)]
1) Oxaloacetate + Acetyl-CoA <=> Citrate. Citrate + CoA <=> Acetyl-CoA + H2O + Oxaloacetate (R00351, EC 2.3.3.1). Catalysed by citrate synthase: QPC17_01505.
2) Citrate => Isocitrate. Citrate <=> cis-Aconitate + H2O (R01325, EC 4.2.1.3). Catalysed by aconitate hydratase A / 2-methylisocitrate dehydratase: acnA (QPC17_03945). Then: Isocitrate <=> cis-Aconitate + H2O (R01900, EC 4.2.1.3). Catalysed by aconitate hydratase A / 2-methylisocitrate dehydratase: acnA. Alternatively: Citrate <=> Isocitrate (R01324, EC 4.2.1.3). Catalysed by aconitate hydratase A / 2-methylisocitrate dehydratase: acnA.
3) Isocitrate => 2-Oxoglutarate. Isocitrate + NADP+ <=> Oxalosuccinate + NADPH + H+ (R01899, EC 1.1.1.42). Catalysed by isocitrate dehydrogenase: QPC17_01410. Then: Oxalosuccinate <=> 2-Oxoglutarate + CO2 (R00268, EC 1.1.1.42). Catalysed by isocitrate dehydrogenase: QPC17_01410. Alternatively: Isocitrate + NADP+ <=> 2-Oxoglutarate + CO2 + NADPH + H+ (R00267, EC 1.1.1.42). Catalysed by isocitrate dehydrogenase: QPC17_01410.

[Cysteine biosynthesis, serine => cysteine (module M00021, complete in this genome)]
1) L-Serine => O-Acetyl-L-serine. L-Serine + Acetyl-CoA <=> O-Acetyl-L-serine + CoA (R00586, EC 2.3.1.30). Catalysed by serine O-acetyltransferase: cysE (QPC17_06215).
2) O-Acetyl-L-serine + Hydrogen sulfide => L-Cysteine. O-Acetyl-L-serine + Hydrogen sulfide <=> L-Cysteine + Acetate (R00897, EC 2.5.1.47). Catalysed by cysteine synthase: cysK (QPC17_06210).

[Phosphate acetyltransferase-acetate kinase pathway, acetyl-CoA => acetate (module M00579, complete in this genome)]
1) Acetyl-CoA <=> Acetyl phosphate. Acetyl-CoA + Orthophosphate <=> CoA + Acetyl phosphate (R00230, EC 2.3.1.8). Catalysed by phosphate acetyltransferase: pta (QPC17_02355).
2) Acetyl phosphate <=> Acetate. ATP + Acetate <=> ADP + Acetyl phosphate (R00315, EC 2.7.2.1). Catalysed by acetate kinase: QPC17_02350.

[Pentose phosphate pathway (Pentose phosphate cycle) (module M00004, partly present)]
1) beta-D-Glucose 6-phosphate => D-Glucono-1,5-lactone 6-phosphate. beta-D-Glucose 6-phosphate + NADP+ <=> D-Glucono-1,5-lactone 6-phosphate + NADPH + H+ (R02736, EC 1.1.1.363, 1.1.1.49). Catalysed by glucose-6-phosphate 1-dehydrogenase: zwf (QPC17_04435). Alternatively: beta-D-Glucose 6-phosphate + NAD+ <=> D-Glucono-1,5-lactone 6-phosphate + NADH + H+ (R10907, EC 1.1.1.363). Catalysed by glucose-6-phosphate 1-dehydrogenase: zwf.
2) D-Glucono-1,5-lactone 6-phosphate => 6-Phospho-D-gluconate. Reaction R02035.
3) 6-Phospho-D-gluconate => D-Ribulose 5-phosphate. 6-Phospho-D-gluconate + NADP+ <=> D-Ribulose 5-phosphate + CO2 + NADPH + H+ (R01528, EC 1.1.1.44). Catalysed by 6-phosphogluconate dehydrogenase: gndA (QPC17_09390). Alternatively: 6-Phospho-D-gluconate + NAD+ <=> D-Ribulose 5-phosphate + CO2 + NADH + H+ (R10221, EC 1.1.1.343). Catalysed by 6-phosphogluconate dehydrogenase: gndA.
4) D-Ribulose 5-phosphate <=> D-Xylulose 5-phosphate. Reaction R01529 (rpe), as in step 4 of module M00007.
5) From the product of step 3: D-Ribulose 5-phosphate <=> D-Ribose 5-phosphate. Reaction R01056 (QPC17_07510), as in step 5 of module M00007.
6) D-Ribose 5-phosphate + D-Xylulose 5-phosphate <=> Sedoheptulose 7-phosphate + D-Glyceraldehyde 3-phosphate. Reaction R01641 (tkt), as in step 3 of module M00007.
7) Sedoheptulose 7-phosphate + D-Glyceraldehyde 3-phosphate <=> D-Erythrose 4-phosphate + D-Fructose 6-phosphate. Reaction R08575 (tal), as in step 2 of module M00007.
8) D-Erythrose 4-phosphate + D-Xylulose 5-phosphate <=> D-Fructose 6-phosphate + D-Glyceraldehyde 3-phosphate. Reaction R01067 (tkt), as in step 1 of module M00007.
9) D-Fructose 6-phosphate <=> alpha-D-Glucose 6-phosphate. Reaction R13199 (pgi), as in step 2 of module M00001.
10) alpha-D-Glucose 6-phosphate <=> beta-D-Glucose 6-phosphate (R02739, EC 5.3.1.9). Catalysed by glucose-6-phosphate isomerase: pgi.

[Further reactions]
Acetyl-CoA => Malonyl-CoA. ATP + Acetyl-CoA + HCO3- <=> ADP + Orthophosphate + Malonyl-CoA (R00742, EC 6.4.1.2). Catalysed by acetyl-CoA/propionyl-CoA/long-chain acyl-CoA carboxylase, biotin carboxylase, biotin carboxyl carrier protein: QPC17_02515.
Propanoyl-CoA => (S)-Methylmalonyl-CoA. ATP + Propanoyl-CoA + HCO3- <=> ADP + Orthophosphate + (S)-Methylmalonyl-CoA (R01859, EC 6.4.1.3). Catalysed by acetyl-CoA/propionyl-CoA/long-chain acyl-CoA carboxylase, biotin carboxylase, biotin carboxyl carrier protein: QPC17_02515.
Acetyl-CoA <=> Pyruvate. 2 Reduced ferredoxin + Acetyl-CoA + CO2 + 2 H+ <=> 2 Oxidized ferredoxin + Pyruvate + CoA (R01196, EC 1.2.7.1). Catalysed by pyruvate ferredoxin oxidoreductase alpha subunit: QPC17_05040; pyruvate ferredoxin oxidoreductase beta subunit: QPC17_05035; pyruvate ferredoxin oxidoreductase gamma subunit: QPC17_05045.
D-Erythrose 4-phosphate + Glycerone phosphate => Sedoheptulose 1,7-bisphosphate. Sedoheptulose 1,7-bisphosphate <=> Glycerone phosphate + D-Erythrose 4-phosphate (R01829, EC 4.1.2.13). Catalysed by fructose-bisphosphate aldolase, class II: fbaA.
Pyruvate => Phosphoenolpyruvate. ATP + Pyruvate + Orthophosphate <=> AMP + Phosphoenolpyruvate + Diphosphate (R00206, EC 2.7.9.1). Catalysed by pyruvate, orthophosphate dikinase: ppdK (QPC17_07415).
Glycine => L-Serine. 5,10-Methylenetetrahydrofolate + Glycine + H2O <=> Tetrahydrofolate + L-Serine (R00945, EC 2.1.2.1). Catalysed by glycine hydroxymethyltransferase: glyA (QPC17_02545).
Glycine => Ammonia. Glycine + Tetrahydrofolate + NAD+ <=> 5,10-Methylenetetrahydrofolate + Ammonia + CO2 + NADH + H+ (R01221, EC 1.4.1.27). Catalysed by dihydrolipoyl dehydrogenase: lpdA.
2-Dehydro-3-deoxy-6-phospho-D-gluconate <=> D-Glyceraldehyde 3-phosphate + Pyruvate (R05605, EC 4.1.2.14). Catalysed by 2-dehydro-3-deoxyphosphogluconate aldolase / (4S)-4-hydroxy-2-oxoglutarate aldolase: eda (QPC17_09220).
Dihydrolipoylprotein => Lipoylprotein. Dihydrolipoylprotein + NAD+ <=> Lipoylprotein + NADH + H+ (R03815, EC 1.8.1.4). Catalysed by dihydrolipoyl dehydrogenase: lpdA.
D-Ribose 5-phosphate <=> 5-Phospho-alpha-D-ribose 1-diphosphate. ATP + D-Ribose 5-phosphate <=> AMP + 5-Phospho-alpha-D-ribose 1-diphosphate (R01049, EC 2.7.6.1). Catalysed by ribose-phosphate pyrophosphokinase: QPC17_00970.
(Z)-But-2-ene-1,2,3-tricarboxylate <=> (2S,3R)-3-Hydroxybutane-1,2,3-tricarboxylate. (2S,3R)-3-Hydroxybutane-1,2,3-tricarboxylate <=> (Z)-But-2-ene-1,2,3-tricarboxylate + H2O (R04425, EC 4.2.1.99). Catalysed by aconitate hydratase A / 2-methylisocitrate dehydratase: acnA.
Pyruvate => Acetyl-CoA. Pyruvate + CoA + NAD+ <=> Acetyl-CoA + CO2 + NADH + H+ (R00209, EC 1.2.1.104). Catalysed by pyruvate dehydrogenase E1 component: aceE (QPC17_03605); dihydrolipoyl dehydrogenase: lpdA; pyruvate dehydrogenase E2 component (dihydrolipoyllysine-residue acetyltransferase): sucB (QPC17_03740).
2-Oxoglutarate => Succinyl-CoA. 2-Oxoglutarate + CoA + NAD+ <=> Succinyl-CoA + CO2 + NADH + H+ (R08549, EC 1.2.1.105). Catalysed by dihydrolipoyl dehydrogenase: lpdA; multifunctional 2-oxoglutarate metabolism enzyme: QPC17_06870.
alpha-D-Glucose 6-phosphate <=> beta-D-Fructose 6-phosphate (R02740, EC 5.3.1.9). Catalysed by glucose-6-phosphate isomerase: pgi.
L-Serine => Ammonia + Pyruvate. L-Serine <=> Pyruvate + Ammonia (R00220, EC 4.3.1.17, 4.3.1.19). Catalysed by L-serine dehydratase: QPC17_04020; threonine dehydratase: ilvA (QPC17_08705).

[Modules complete in this genome]
Serine biosynthesis, glycerate-3P => serine (M00020)
Cysteine biosynthesis, serine => cysteine (M00021)
Citrate cycle, first carbon oxidation, oxaloacetate => 2-oxoglutarate (M00010)
Citrate cycle, second carbon oxidation, 2-oxoglutarate => oxaloacetate (M00011)
Glycolysis, core module involving three-carbon compounds (M00002)
PRPP biosynthesis, ribose-5P => PRPP (M00005)
Glycolysis (Embden-Meyerhof pathway), glucose => pyruvate (M00001)
Pentose phosphate pathway, non-oxidative phase, fructose-6P => ribose-5P (M00007)
Phosphate acetyltransferase-acetate kinase pathway, acetyl-CoA => acetate (M00579)
Pyruvate oxidation, pyruvate => acetyl-CoA (M00307)
